panAcinetobacter_pittii (opencobra/cobratoolbox): Naphthalene degradation
Organism: an organism or community that the file does not name
4 reactions and 4 genes.

1. salicylate,NADH:oxygen oxidoreductase (HSNOOX)
   4-Hydroxymethylsalicylate + 2 H+ + NADH + O2 -> 4-Hydroxymethylcatechol + CO2 + H2O + NAD+  (cytosol)
   Genes: g.3519.peg.2220 or g.3519.peg.718

2. salicylate,NADH:oxygen oxidoreductase (MCREAOOX)
   2 H+ + m-Cresotic acid + NADH + O2 -> 4-Methylcatechol + CO2 + H2O + NAD+  (cytosol)
   Genes: g.3519.peg.718 or g.3519.peg.2220

3. Acetyl-CoA:acetoacetyl-CoA transferase, alpha subunit (EC 2.8.3.8) (SNCOAT)
   Naphthyl-2-methyl-succinic acid + Succinyl-CoA <-> Naphthyl-2-methyl-succinyl-CoA + Succinate  (cytosol)
   Genes: g.3519.peg.999 and g.3519.peg.816

4. salicylate,NADH:oxygen oxidoreductase (SNOOX)
   3-Methylsalicylate + 2 H+ + NADH + O2 -> 3-Methylcatechol + CO2 + H2O + NAD+  (cytosol)
   Genes: g.3519.peg.2220 or g.3519.peg.718